A KEGG organism pathway
Organism: Metabacillus sediminilitoris (Prokaryotes > Bacteria > Bacilli > Metabacillus) (part 5 of 9)
The steps and any description are KEGG's general ones. This genome's genes are matched to them by orthology.

[Reaction sequence 66 (genes listed for only part of it)]
(7) 3-Ketopimeloyl-[acp] methyl ester <=> 3-Hydroxypimeloyl-[acp] methyl ester. 3-Ketopimeloyl-[acp] methyl ester + NADPH + H+ <=> 3-Hydroxypimeloyl-[acp] methyl ester + NADP+ (R10120, EC 1.1.1.100). Catalysed by 3-oxoacyl-[acyl-carrier protein] reductase: GMB29_03385, GMB29_06440, GMB29_08715, GMB29_09570, GMB29_10075, GMB29_10080, GMB29_16930, GMB29_17070, fabG.
(8) 3-Hydroxypimeloyl-[acp] methyl ester <=> Enoylpimeloyl-[acp] methyl ester. 3-Hydroxypimeloyl-[acp] methyl ester <=> Enoylpimeloyl-[acp] methyl ester + H2O (R10121, EC 4.2.1.59). Catalysed by 3-hydroxyacyl-[acyl-carrier-protein] dehydratase: fabZ.
(9) Enoylpimeloyl-[acp] methyl ester <=> Pimeloyl-[acyl-carrier protein] methyl ester. Enoylpimeloyl-[acp] methyl ester + NADPH + H+ <=> Pimeloyl-[acyl-carrier protein] methyl ester + NADP+ (R10122, EC 1.3.1.10). Catalysed by enoyl-[acyl-carrier protein] reductase I: fabI.
(10) Pimeloyl-[acyl-carrier protein] methyl ester <=> Pimeloyl-[acyl-carrier protein]. Reaction R09725. No gene is listed for this step.

[Reaction sequence 67 (genes listed for only part of it)]
(1) L-Lysine <=> 5-Aminopentanamide. Reaction R00449. No gene is listed for this step.
(2) 5-Aminopentanamide <=> 5-Aminopentanoate. Reaction R02273. No gene is listed for this step.
(3) 5-Aminopentanoate <=> 5-Oxopentanoate. 5-Aminopentanoate + 2-Oxoglutarate <=> 5-Oxopentanoate + L-Glutamate (R02274, EC 2.6.1.48). Catalysed by 4-aminobutyrate aminotransferase / (S)-3-amino-2-methylpropionate transaminase / 5-aminovalerate transaminase: gabT (GMB29_07775).
(4) 5-Oxopentanoate <=> Glutarate. 5-Oxopentanoate + NAD+ + H2O <=> Glutarate + NADH + H+ (R02401, EC 1.2.1.20). Catalysed by succinate-semialdehyde dehydrogenase / glutarate-semialdehyde dehydrogenase: GMB29_07780, GMB29_22745.
(5) Glutarate + 2-Oxoglutarate <=> (S)-2-Hydroxyglutarate + Succinate. Glutarate + 2-Oxoglutarate + Oxygen <=> (S)-2-Hydroxyglutarate + Succinate + CO2 (R12216, EC 1.14.11.64). Catalysed by glutarate dioxygenase: csiD (GMB29_11690).
(6) (S)-2-Hydroxyglutarate <=> 2-Oxoglutarate. (S)-2-Hydroxyglutarate + Quinone <=> 2-Oxoglutarate + Hydroquinone (R12217, EC 1.1.5.13). Catalysed by (S)-2-hydroxyglutarate dehydrogenase: lhgO (GMB29_11680).
(7) From the product of step 4: Glutarate <=> Glutaryl-CoA. Reaction R13035. No gene is listed for this step.
(8) Glutaryl-CoA <=> Crotonoyl-CoA. Reaction R02488. No gene is listed for this step.
(9) Crotonoyl-CoA <=> (S)-3-Hydroxybutanoyl-CoA. Reaction R03026 (GMB29_10430, GMB29_10600, GMB29_10605, GMB29_13425, GMB29_14600, GMB29_14655, GMB29_14670, GMB29_20660), as in step 26 of reaction sequence 61.
(10) (S)-3-Hydroxybutanoyl-CoA <=> Acetoacetyl-CoA. Reaction R01975 (GMB29_23175), as in step 27 of reaction sequence 61.
(11) Acetoacetyl-CoA <=> Acetyl-CoA. Reaction R00238 (GMB29_10065, GMB29_10450, GMB29_10610, GMB29_12295, GMB29_21845, GMB29_23545, GMB29_25780, GMB29_23170), as in step 28 of reaction sequence 61.

[Reaction sequence 68 (genes listed for only part of it)]
(1) Uroporphyrinogen III <=> Precorrin 2. Reaction R03194 (cobA), as in step 6 of reaction sequence 20.
(2) Precorrin 2 <=> Precorrin 3A. S-Adenosyl-L-methionine + Precorrin 2 <=> S-Adenosyl-L-homocysteine + Precorrin 3A + H+ (R03948, EC 2.1.1.130). Catalysed by precorrin-2/cobalt-factor-2 C20-methyltransferase: cobI.
(3) Precorrin 3A <=> Precorrin 3B. Reaction R05217. No gene is listed for this step.
(4) Precorrin 3B <=> Precorrin 4. Reaction R05180. No gene is listed for this step.
(5) Precorrin 4 <=> Precorrin 5. S-Adenosyl-L-methionine + Precorrin 4 <=> S-Adenosyl-L-homocysteine + Precorrin 5 (R05181, EC 2.1.1.133). Catalysed by precorrin-4/cobalt-precorrin-4 C11-methyltransferase: cobM.
(6) Precorrin 5 <=> Precorrin 6X. Reaction R05219. No gene is listed for this step.
(7) Precorrin 6X <=> Precorrin 6Y. Precorrin 6Y + NADP+ <=> Precorrin 6X + NADPH + H+ (R05150, EC 1.3.1.54). Catalysed by precorrin-6A/cobalt-precorrin-6A reductase: cobK.
(8) Precorrin 6Y <=> Precorrin 8X. 2 S-Adenosyl-L-methionine + Precorrin 6Y <=> 2 S-Adenosyl-L-homocysteine + Precorrin 8X + CO2 (R05149, EC 2.1.1.132). Catalysed by precorrin-6B C5,15-methyltransferase / cobalt-precorrin-6B C5,C15-methyltransferase: cbiE.
(9) Precorrin 8X <=> Hydrogenobyrinate (R05177, EC 5.4.99.61). Catalysed by precorrin-8X/cobalt-precorrin-8 methylmutase: GMB29_07035.
(10) Hydrogenobyrinate <=> Hydrogenobyrinate a,c diamide. Hydrogenobyrinate + 2 L-Glutamine + 2 ATP + 2 H2O <=> Hydrogenobyrinate a,c diamide + 2 Orthophosphate + 2 L-Glutamate + 2 ADP (R05224, EC 6.3.5.9). Catalysed by cobyrinic acid a,c-diamide synthase: GMB29_07065.
(11) Hydrogenobyrinate a,c diamide <=> Cob(II)yrinate a,c diamide. Reaction R05227. No gene is listed for this step.

[Reaction sequence 69 (genes listed for only part of it)]
(1) Oxaloacetate + Propanoyl-CoA <=> 2-Methylcitrate. 2-Methylcitrate + CoA <=> Propanoyl-CoA + Oxaloacetate + H2O (R00931, EC 2.3.3.5). Catalysed by 2-methylcitrate synthase: citZ.
(2) 2-Methylcitrate <=> 2-Methyl-trans-aconitate. Reaction R11263. No gene is listed for this step.
(3) 2-Methyl-trans-aconitate <=> (Z)-But-2-ene-1,2,3-tricarboxylate. Reaction R11264. No gene is listed for this step.
(4) (Z)-But-2-ene-1,2,3-tricarboxylate <=> (2S,3R)-3-Hydroxybutane-1,2,3-tricarboxylate. (2S,3R)-3-Hydroxybutane-1,2,3-tricarboxylate <=> (Z)-But-2-ene-1,2,3-tricarboxylate + H2O (R04425, EC 4.2.1.99). Catalysed by aconitate hydratase A / 2-methylisocitrate dehydratase: acnA.
(5) (2S,3R)-3-Hydroxybutane-1,2,3-tricarboxylate <=> Succinate. (2S,3R)-3-Hydroxybutane-1,2,3-tricarboxylate <=> Pyruvate + Succinate (R00409, EC 4.1.3.30). Catalysed by isocitrate/methylisocitrate lyase: aceA.
(6) Succinate <=> Fumarate. Reaction R02164 (sdhA, sdhB, GMB29_20625), as in step 8 of reaction sequence 2.
(7) Fumarate <=> (S)-Malate. Reaction R01082 (GMB29_02395, fumC), as in step 9 of reaction sequence 2.
(8) (S)-Malate <=> Oxaloacetate. Reaction R00342 (mdh), as in step 10 of reaction sequence 2. Alternatively: Reaction R00361 (GMB29_09180, GMB29_10700), as in step 10 of reaction sequence 2.

[Reaction sequence 70]
(1) L-Glutamine <=> Carbamoyl phosphate. 2 ATP + L-Glutamine + HCO3- + H2O <=> 2 ADP + Orthophosphate + L-Glutamate + Carbamoyl phosphate (R00575, EC 6.3.5.5). Catalysed by carbamoyl-phosphate synthase large subunit: GMB29_04815, carB (GMB29_17760); carbamoyl-phosphate synthase small subunit: GMB29_04810, carA (GMB29_17765).
(2) Carbamoyl phosphate <=> N-Carbamoyl-L-aspartate. Carbamoyl phosphate + L-Aspartate <=> Orthophosphate + N-Carbamoyl-L-aspartate (R01397, EC 2.1.3.2). Catalysed by aspartate carbamoyltransferase catalytic subunit: GMB29_17775.
(3) N-Carbamoyl-L-aspartate <=> (S)-Dihydroorotate. (S)-Dihydroorotate + H2O <=> N-Carbamoyl-L-aspartate (R01993, EC 3.5.2.3). Catalysed by dihydroorotase: GMB29_17770, GMB29_25310.
(4) (S)-Dihydroorotate <=> Orotate. (S)-Dihydroorotate + NAD+ <=> Orotate + H+ + NADH (R01869, EC 1.3.1.14). Catalysed by dihydroorotate dehydrogenase electron transfer subunit: GMB29_17755; dihydroorotate dehydrogenase (NAD+) catalytic subunit: GMB29_17750.
(5) Orotate + 5-Phospho-alpha-D-ribose 1-diphosphate <=> Orotidine 5'-phosphate. Orotidine 5'-phosphate + Diphosphate <=> Orotate + 5-Phospho-alpha-D-ribose 1-diphosphate (R01870, EC 2.4.2.10). Catalysed by orotate phosphoribosyltransferase: GMB29_17740.
(6) Orotidine 5'-phosphate <=> UMP. Orotidine 5'-phosphate <=> UMP + CO2 (R00965, EC 4.1.1.23). Catalysed by orotidine-5'-phosphate decarboxylase: pyrF (GMB29_17745).

[Reaction sequence 71 (genes listed for only part of it)]
(1) L-Leucine <=> 4-Methyl-2-oxopentanoate. L-Leucine + 2-Oxoglutarate <=> 4-Methyl-2-oxopentanoate + L-Glutamate (R01090, EC 2.6.1.42). Catalysed by branched-chain amino acid aminotransferase: GMB29_12815.
(2) 4-Methyl-2-oxopentanoate + Enzyme N6-(lipoyl)lysine => [Dihydrolipoyllysine-residue (2-methylpropanoyl)transferase] S-(3-methylbutanoyl)dihydrolipoyllysine. 4-Methyl-2-oxopentanoate + Thiamin diphosphate <=> 3-Methyl-1-hydroxybutyl-ThPP + CO2 (R07601, EC 1.2.4.4). Catalysed by 2-oxoisovalerate dehydrogenase E1 component subunit alpha: GMB29_18990; 2-oxoisovalerate dehydrogenase E1 component subunit beta: GMB29_18985. Then: 3-Methyl-1-hydroxybutyl-ThPP + Enzyme N6-(lipoyl)lysine <=> [Dihydrolipoyllysine-residue (2-methylpropanoyl)transferase] S-(3-methylbutanoyl)dihydrolipoyllysine + Thiamin diphosphate (R07602, EC 1.2.4.4). Catalysed by 2-oxoisovalerate dehydrogenase E1 component subunit alpha: GMB29_18990; 2-oxoisovalerate dehydrogenase E1 component subunit beta: GMB29_18985.
(3) [Dihydrolipoyllysine-residue (2-methylpropanoyl)transferase] S-(3-methylbutanoyl)dihydrolipoyllysine <=> 3-Methylbutanoyl-CoA + Enzyme N6-(dihydrolipoyl)lysine. 3-Methylbutanoyl-CoA + Enzyme N6-(dihydrolipoyl)lysine <=> CoA + [Dihydrolipoyllysine-residue (2-methylpropanoyl)transferase] S-(3-methylbutanoyl)dihydrolipoyllysine (R04097, EC 2.3.1.168). Catalysed by 2-oxoisovalerate dehydrogenase E2 component (dihydrolipoyl transacylase): GMB29_18980.
(4) Enzyme N6-(dihydrolipoyl)lysine <=> Enzyme N6-(lipoyl)lysine. Reaction R07618 (lpdA), as in step 6 of reaction sequence 2.
(5) From the product of step 3: 3-Methylbutanoyl-CoA <=> 3-Methylcrotonyl-CoA. Reaction R04095. No gene is listed for this step.
(6) 3-Methylcrotonyl-CoA <=> 3-Methylglutaconyl-CoA. Reaction R04138. No gene is listed for this step.
(7) 3-Methylglutaconyl-CoA <=> (S)-3-Hydroxy-3-methylglutaryl-CoA. Reaction R02085. No gene is listed for this step.
(8) (S)-3-Hydroxy-3-methylglutaryl-CoA <=> Acetoacetate. (S)-3-Hydroxy-3-methylglutaryl-CoA <=> Acetyl-CoA + Acetoacetate (R01360, EC 4.1.3.4). Catalysed by hydroxymethylglutaryl-CoA lyase: GMB29_12685.

[Reaction sequence 72 (genes listed for only part of it)]
(1) Xanthine <=> Urate. Reaction R02103 (pucD, GMB29_12855, GMB29_12865), as in step 7 of reaction sequence 28.
(2) Urate <=> 5-Hydroxyisourate. Urate + NADH + H+ + Oxygen <=> 5-Hydroxyisourate + NAD+ + H2O (R09514, EC 1.14.13.113). Catalysed by FAD-dependent urate hydroxylase: GMB29_09145.
(3) 5-Hydroxyisourate <=> 5-Hydroxy-2-oxo-4-ureido-2,5-dihydro-1H-imidazole-5-carboxylate. 5-Hydroxyisourate + H2O <=> 5-Hydroxy-2-oxo-4-ureido-2,5-dihydro-1H-imidazole-5-carboxylate (R06601, EC 3.5.2.17). Catalysed by 5-hydroxyisourate hydrolase: uraH (GMB29_09140).
(4) 5-Hydroxy-2-oxo-4-ureido-2,5-dihydro-1H-imidazole-5-carboxylate <=> (S)-Allantoin. 5-Hydroxy-2-oxo-4-ureido-2,5-dihydro-1H-imidazole-5-carboxylate <=> (S)-Allantoin + CO2 (R06604, EC 4.1.1.97). Catalysed by 2-oxo-4-hydroxy-4-carboxy-5-ureidoimidazoline decarboxylase: uraD (GMB29_09150).
(5) (S)-Allantoin <=> Allantoate. (S)-Allantoin + H2O <=> Allantoate (R02425, EC 3.5.2.5). Catalysed by allantoinase: GMB29_09135.
(6) Allantoate <=> Urea. Reaction R02422. No gene is listed for this step.

[Reaction sequence 73 (genes listed for only part of it)]
(1) D-Gluconic acid <=> 2-Dehydro-3-deoxy-D-gluconate. Reaction R01538. No gene is listed for this step.
(2) 2-Dehydro-3-deoxy-D-gluconate <=> 2-Dehydro-3-deoxy-6-phospho-D-gluconate. ATP + 2-Dehydro-3-deoxy-D-gluconate <=> ADP + 2-Dehydro-3-deoxy-6-phospho-D-gluconate (R01541, EC 2.7.1.45). Catalysed by 2-dehydro-3-deoxygluconokinase: GMB29_08425, GMB29_13570, GMB29_25295.
(3) 2-Dehydro-3-deoxy-6-phospho-D-gluconate <=> D-Glyceraldehyde 3-phosphate + Pyruvate (R05605, EC 4.1.2.14). Catalysed by 2-dehydro-3-deoxyphosphogluconate aldolase / (4S)-4-hydroxy-2-oxoglutarate aldolase: eda (GMB29_08450), eda (GMB29_13575), eda (GMB29_22450).
(4) D-Glyceraldehyde 3-phosphate <=> 3-Phospho-D-glyceroyl phosphate. Reaction R01061 (gap, GMB29_10690, GMB29_20800), as in step 6 of reaction sequence 8. Alternatively: Reaction R01063 (GMB29_10690, GMB29_20800), as in step 6 of reaction sequence 8.
(5) 3-Phospho-D-glyceroyl phosphate <=> 3-Phospho-D-glycerate. Reaction R01512 (pgk), as in step 7 of reaction sequence 8.

[Reaction sequence 74 (genes listed for only part of it)]
(1) UDP <=> dUDP. Reaction R02018 (GMB29_03995, GMB29_19225, GMB29_03990), as in step 7 of reaction sequence 19.
(2) dUDP <=> dUTP. Reaction R02331 (GMB29_13640, GMB29_16565), as in step 8 of reaction sequence 19.
(3) dUTP <=> dUMP. Reaction R02100. No gene is listed for this step.
(4) dUMP <=> dTMP. dUMP + 5,10-Methylenetetrahydrofolate <=> Dihydrofolate + dTMP (R02101, EC 2.1.1.45). Catalysed by thymidylate synthase: GMB29_16020.
(5) dTMP <=> dTDP. ATP + dTMP <=> ADP + dTDP (R02094, EC 2.7.4.9). Catalysed by dTMP kinase: GMB29_00200.
(6) dTDP <=> dTTP. ATP + dTDP <=> ADP + dTTP (R02093, EC 2.7.4.6). Catalysed by nucleoside-diphosphate kinase: GMB29_13640, GMB29_16565.

[Reaction sequence 75 (genes listed for only part of it)]
(1) 3,4-Dihydroxyphenylacetate <=> 2-Hydroxy-5-carboxymethylmuconate semialdehyde. Reaction R03303. No gene is listed for this step.
(2) 2-Hydroxy-5-carboxymethylmuconate semialdehyde <=> 5-Carboxymethyl-2-hydroxymuconate. 2-Hydroxy-5-carboxymethylmuconate semialdehyde + NAD+ + H2O <=> 5-Carboxymethyl-2-hydroxymuconate + NADH + H+ (R04418, EC 1.2.1.60). Catalysed by 5-carboxymethyl-2-hydroxymuconic-semialdehyde dehydrogenase: hpaE (GMB29_05740).
(3) 5-Carboxymethyl-2-hydroxymuconate <=> 5-Carboxy-2-oxohept-3-enedioate (R04379, EC 5.3.3.10). Catalysed by 5-carboxymethyl-2-hydroxymuconate isomerase: GMB29_05700.
(4) 5-Carboxy-2-oxohept-3-enedioate <=> 2-Hydroxyhepta-2,4-dienedioate. 5-Carboxy-2-oxohept-3-enedioate <=> 2-Hydroxyhepta-2,4-dienedioate + CO2 (R04380, EC 4.1.1.68). Catalysed by 5-oxopent-3-ene-1,2,5-tricarboxylate decarboxylase / 2-hydroxyhepta-2,4-diene-1,7-dioate isomerase: GMB29_05705, GMB29_05710.
(5) 2-Hydroxyhepta-2,4-dienedioate <=> 2-Oxohept-3-enedioate. 2-Oxohept-3-enedioate <=> 2-Hydroxyhepta-2,4-dienedioate (R04134, EC 5.3.3.-). Catalysed by 5-oxopent-3-ene-1,2,5-tricarboxylate decarboxylase / 2-hydroxyhepta-2,4-diene-1,7-dioate isomerase: GMB29_05705, GMB29_05710.

[Reaction sequence 76 (genes listed for only part of it)]
(1) D-Galacturonate <=> D-Tagaturonate (R01983, EC 5.3.1.12). Catalysed by glucuronate isomerase: uxaC (GMB29_07350).
(2) D-Tagaturonate <=> D-Altronate. Reaction R02555. No gene is listed for this step.
(3) D-Altronate <=> 2-Dehydro-3-deoxy-D-gluconate. D-Altronate <=> 2-Dehydro-3-deoxy-D-gluconate + H2O (R01540, EC 4.2.1.7). Catalysed by altronate dehydratase small subunit: GMB29_13530; altronate dehydratase large subunit: GMB29_13535.
(4) 2-Dehydro-3-deoxy-D-gluconate <=> 2-Dehydro-3-deoxy-6-phospho-D-gluconate. Reaction R01541 (GMB29_08425, GMB29_13570, GMB29_25295), as in step 2 of reaction sequence 73.
(5) 2-Dehydro-3-deoxy-6-phospho-D-gluconate <=> Pyruvate + D-Glyceraldehyde 3-phosphate. Reaction R05605 (eda), as in step 3 of reaction sequence 73.

[Reaction sequence 77]
(1) Chorismate <=> Prephenate (R01715, EC 5.4.99.5). Catalysed by chorismate mutase: aroH (GMB29_16545); chorismate mutase: GMB29_20350; 3-deoxy-7-phosphoheptulonate synthase / chorismate mutase: aroF.
(2) Prephenate <=> Phenylpyruvate. Prephenate <=> Phenylpyruvate + H2O + CO2 (R01373, EC 4.2.1.51). Catalysed by prephenate dehydratase: GMB29_07460, pheA (GMB29_20345).
(3) Phenylpyruvate <=> L-Phenylalanine. L-Phenylalanine + 2-Oxoglutarate <=> Phenylpyruvate + L-Glutamate (R00694, EC 2.6.1.9). Catalysed by histidinol-phosphate aminotransferase: GMB29_16515.

[Reaction sequence 78]
(1) Chorismate <=> Prephenate. Reaction R01715 (aroH, GMB29_20350, aroF), as in step 1 of reaction sequence 77.
(2) Prephenate <=> 3-(4-Hydroxyphenyl)pyruvate. Prephenate + NAD+ <=> 3-(4-Hydroxyphenyl)pyruvate + CO2 + NADH + H+ (R01728, EC 1.3.1.12). Catalysed by prephenate dehydrogenase: GMB29_16510.
(3) 3-(4-Hydroxyphenyl)pyruvate <=> L-Tyrosine. L-Tyrosine + 2-Oxoglutarate <=> 3-(4-Hydroxyphenyl)pyruvate + L-Glutamate (R00734, EC 2.6.1.9). Catalysed by histidinol-phosphate aminotransferase: GMB29_16515.

[Reaction sequence 79 (genes listed for only part of it)]
(1) L-Glutamate <=> 4-Aminobutanoate. Reaction R00261. No gene is listed for this step.
(2) 4-Aminobutanoate <=> Succinate semialdehyde. 4-Aminobutanoate + 2-Oxoglutarate <=> Succinate semialdehyde + L-Glutamate (R01648, EC 2.6.1.19). Catalysed by 4-aminobutyrate aminotransferase: GMB29_01065; 4-aminobutyrate aminotransferase / (S)-3-amino-2-methylpropionate transaminase / 5-aminovalerate transaminase: gabT.
(3) Succinate semialdehyde <=> Succinate. Succinate semialdehyde + NAD+ + H2O <=> Succinate + NADH + H+ (R00713, EC 1.2.1.16). Catalysed by succinate-semialdehyde dehydrogenase / glutarate-semialdehyde dehydrogenase: GMB29_07780, GMB29_22745. Alternatively: Succinate semialdehyde + NADP+ + H2O <=> Succinate + NADPH + H+ (R00714, EC 1.2.1.16, 1.2.1.79). Catalysed by succinate-semialdehyde dehydrogenase / glutarate-semialdehyde dehydrogenase: GMB29_07780, GMB29_22745.

[Reaction sequence 80 (genes listed for only part of it)]
(1) Phosphoenolpyruvate <=> (2R)-O-Phospho-3-sulfolactate. (2R)-O-Phospho-3-sulfolactate <=> Sulfite + Phosphoenolpyruvate (R07476, EC 4.4.1.19). Catalysed by phosphosulfolactate synthase: GMB29_21975.
(2) (2R)-O-Phospho-3-sulfolactate <=> (2R)-3-Sulfolactate. (2R)-O-Phospho-3-sulfolactate + H2O <=> (2R)-3-Sulfolactate + Orthophosphate (R05789, EC 3.1.3.71). Catalysed by 2-phosphosulfolactate phosphatase: GMB29_21960.
(3) (2R)-3-Sulfolactate <=> 3-Sulfopyruvate. (2R)-3-Sulfolactate + NAD+ <=> 3-Sulfopyruvate + NADH + H+ (R07136, EC 1.1.1.37). Catalysed by malate dehydrogenase: mdh.
(4) 3-Sulfopyruvate <=> Sulfoacetaldehyde. Reaction R05774. No gene is listed for this step.
(5) Sulfoacetaldehyde <=> Coenzyme M. Reaction R09153. No gene is listed for this step.

[Reaction sequence 81]
(1) Propanoyl-CoA <=> (S)-Methylmalonyl-CoA. ATP + Propanoyl-CoA + HCO3- <=> ADP + Orthophosphate + (S)-Methylmalonyl-CoA (R01859, EC 6.4.1.3). Catalysed by propionyl-CoA carboxylase beta subunit: GMB29_18920.
(2) (S)-Methylmalonyl-CoA <=> (R)-Methylmalonyl-CoA. (R)-Methylmalonyl-CoA <=> (S)-Methylmalonyl-CoA (R02765, EC 5.1.99.1). Catalysed by methylmalonyl-CoA/ethylmalonyl-CoA epimerase: mce (GMB29_18925).
(3) (R)-Methylmalonyl-CoA <=> Succinyl-CoA (R00833, EC 5.4.99.2). Catalysed by methylmalonyl-CoA mutase: scpA (GMB29_18970), GMB29_18975.

[Reaction sequence 82 (genes listed for only part of it)]
(1) Pyruvate <=> (R)-2-Methylmalate. Reaction R07399. No gene is listed for this step.
(2) (R)-2-Methylmalate <=> 2-Methylmaleate. (R)-2-Methylmalate <=> 2-Methylmaleate + H2O (R03896, EC 4.2.1.35). Catalysed by 3-isopropylmalate/(R)-2-methylmalate dehydratase large subunit: leuC; 3-isopropylmalate/(R)-2-methylmalate dehydratase small subunit: leuD.
(3) 2-Methylmaleate <=> D-erythro-3-Methylmalate. 2-Methylmaleate + H2O <=> D-erythro-3-Methylmalate (R03898, EC 4.2.1.35). Catalysed by 3-isopropylmalate/(R)-2-methylmalate dehydratase large subunit: leuC; 3-isopropylmalate/(R)-2-methylmalate dehydratase small subunit: leuD.
(4) D-erythro-3-Methylmalate <=> 2-Oxobutanoate. 2-Oxobutanoate + CO2 + NADH + H+ <=> D-erythro-3-Methylmalate + NAD+ (R00994, EC 1.1.1.85). Catalysed by 3-isopropylmalate dehydrogenase: GMB29_11700, leuB.

[Reaction sequence 83 (genes listed for only part of it)]
(1) Putrescine <=> N-Acetylputrescine. Reaction R01156. No gene is listed for this step.
(2) N-Acetylputrescine <=> N4-Acetylaminobutanal. N-Acetylputrescine + H2O + Oxygen <=> N4-Acetylaminobutanal + Ammonia + Hydrogen peroxide (R04025, EC 1.4.3.4). Catalysed by monoamine oxidase: GMB29_03770.
(3) N4-Acetylaminobutanal <=> 4-Acetamidobutanoate. N4-Acetylaminobutanal + NAD+ + H2O <=> 4-Acetamidobutanoate + NADH + H+ (R05050, EC 1.2.1.3). Catalysed by aldehyde dehydrogenase (NAD+): GMB29_05665, GMB29_09435, GMB29_10935.
(4) 4-Acetamidobutanoate <=> 4-Aminobutanoate. Reaction R01987. No gene is listed for this step.

[Reaction sequence 84 (genes listed for only part of it)]
(1) Triacylglycerol <=> 1,2-Diacyl-sn-glycerol. Triacylglycerol + H2O <=> 1,2-Diacyl-sn-glycerol + Fatty acid (R02250, EC 3.1.1.3). Catalysed by triacylglycerol lipase: GMB29_09625, GMB29_09630.
(2) 1,2-Diacyl-sn-glycerol <=> 1-Acylglycerol. 1,2-Diacyl-sn-glycerol + H2O <=> 1-Acylglycerol + Fatty acid (R02687, EC 3.1.1.3). Catalysed by triacylglycerol lipase: GMB29_09625, GMB29_09630.
(3) 1-Acylglycerol <=> Glycerol. Reaction R01351. No gene is listed for this step.

[Reaction sequence 85]
(1) Starch <=> D-Glucose 1-phosphate. Starch + Orthophosphate <=> Amylose + D-Glucose 1-phosphate (R02111, EC 2.4.1.1). Catalysed by glycogen phosphorylase: glgP (GMB29_21625); pullulanase: pulA (GMB29_21225).
(2) D-Glucose 1-phosphate <=> D-Glucose 6-phosphate (R08639, EC 5.4.2.2). Catalysed by phosphoglucomutase: GMB29_03640.

[Reaction sequence 86 (genes listed for only part of it)]
(1) UDP-N-acetyl-alpha-D-glucosamine <=> UDP-2-acetamido-2,6-dideoxy-beta-L-arabino-hexos-4-ulose. UDP-N-acetyl-alpha-D-glucosamine <=> UDP-2-acetamido-2,6-dideoxy-beta-L-arabino-hexos-4-ulose + H2O (R09697, EC 4.2.1.115). Catalysed by UDP-N-acetylglucosamine 4,6-dehydratase: GMB29_25220.
(2) UDP-2-acetamido-2,6-dideoxy-beta-L-arabino-hexos-4-ulose <=> UDP-2-acetamido-2,6-dideoxy-beta-L-lyxo-4-hexulose. Reaction R12553. No gene is listed for this step.
(3) UDP-2-acetamido-2,6-dideoxy-beta-L-lyxo-4-hexulose <=> UDP-2-acetamido-2,6-dideoxy-beta-L-talose. Reaction R12552. No gene is listed for this step.
(4) UDP-2-acetamido-2,6-dideoxy-beta-L-talose <=> UDP-N-acetyl-beta-L-fucosamine (R10676, EC 5.1.3.28). Catalysed by UDP-N-acetyl-L-fucosamine synthase: GMB29_25210.

[Further reactions]
* trans,trans-Farnesyl diphosphate <=> Presqualene diphosphate. 2 trans,trans-Farnesyl diphosphate <=> Diphosphate + Presqualene diphosphate (R00702, EC 2.5.1.21). Catalysed by farnesyl-diphosphate farnesyltransferase: GMB29_18830.
* Presqualene diphosphate <=> Squalene. Presqualene diphosphate + NADPH + H+ <=> Diphosphate + Squalene + NADP+ (R02872, EC 2.5.1.21). Catalysed by farnesyl-diphosphate farnesyltransferase: GMB29_18830.
* Catechol <=> 2-Hydroxymuconate semialdehyde. Catechol + Oxygen <=> 2-Hydroxymuconate semialdehyde (R00816, EC 1.13.11.2). Catalysed by catechol 2,3-dioxygenase: GMB29_26050.
* 2-Hydroxymuconate <=> gamma-Oxalocrotonate (R03966, EC 5.3.2.6). Catalysed by 4-oxalocrotonate tautomerase: GMB29_10740, GMB29_25835.
* 4-Hydroxy-2-oxopentanoate <=> Pyruvate + Acetaldehyde. Acetaldehyde + Pyruvate <=> 4-Hydroxy-2-oxopentanoate (R00750, EC 4.1.3.39). Catalysed by 4-hydroxy 2-oxovalerate aldolase: GMB29_13845.
* 4-Methylcatechol <=> 2-Hydroxy-5-methyl-cis,cis-muconic semialdehyde. 4-Methylcatechol + Oxygen <=> 2-Hydroxy-5-methyl-cis,cis-muconic semialdehyde (R05295, EC 1.13.11.2). Catalysed by catechol 2,3-dioxygenase: GMB29_26050.
* 2-Hydroxy-5-methyl-cis,cis-muconate <=> 2-Oxo-5-methyl-cis-muconate (R05389, EC 5.3.2.6). Catalysed by 4-oxalocrotonate tautomerase: GMB29_10740, GMB29_25835.
* 3-Oxo-OPC8-CoA <=> OPC6-CoA. OPC6-CoA + Acetyl-CoA <=> CoA + 3-Oxo-OPC8-CoA (R07891, EC 2.3.1.16). Catalysed by acetyl-CoA acyltransferase: GMB29_23170.
* 3-Oxo-OPC6-CoA <=> OPC4-CoA. OPC4-CoA + Acetyl-CoA <=> CoA + 3-Oxo-OPC6-CoA (R07895, EC 2.3.1.16). Catalysed by acetyl-CoA acyltransferase: GMB29_23170.
* 3-Oxo-OPC4-CoA <=> (+)-7-Isojasmonic acid CoA. (+)-7-Isojasmonic acid CoA + Acetyl-CoA <=> CoA + 3-Oxo-OPC4-CoA (R07899, EC 2.3.1.16). Catalysed by acetyl-CoA acyltransferase: GMB29_23170.
* (R)-3-Hydroxybutanoyl-CoA <=> Crotonoyl-CoA. (R)-3-Hydroxybutanoyl-CoA <=> Crotonoyl-CoA + H2O (R03027, EC 4.2.1.55). Catalysed by 3-hydroxybutyryl-CoA dehydratase: GMB29_11890, GMB29_20845.
* (2S)-Ethylmalonyl-CoA <=> (2R)-Ethylmalonyl-CoA (R09979, EC 5.1.99.1). Catalysed by methylmalonyl-CoA/ethylmalonyl-CoA epimerase: mce.
* 2-Oxoglutarate <=> L-Glutamate. L-Glutamate + NADP+ + H2O <=> 2-Oxoglutarate + Ammonia + NADPH + H+ (R00248, EC 1.4.1.13, 1.4.1.3, 1.4.1.4). Catalysed by glutamate dehydrogenase (NAD(P)+): GMB29_10215; glutamate dehydrogenase (NADP+): GMB29_08980; glutamate synthase (NADPH) large chain: gltB (GMB29_12730); glutamate synthase (NADPH) small chain: gltD (GMB29_09960), gltD (GMB29_12735).
* D-Erythrose 4-phosphate + Glycerone phosphate <=> Sedoheptulose 1,7-bisphosphate. Sedoheptulose 1,7-bisphosphate <=> Glycerone phosphate + D-Erythrose 4-phosphate (R01829, EC 4.1.2.13). Catalysed by fructose-bisphosphate aldolase, class II: GMB29_06295, GMB29_09590, GMB29_24460, GMB29_25155, GMB29_25160, GMB29_25730.
* L-Lysine <=> D-Lysine (R00460, EC 5.1.1.10). Catalysed by amino-acid racemase: GMB29_06005.
* L-2-Aminoadipate <=> 2-Oxoadipate. L-2-Aminoadipate + 2-Oxoglutarate <=> 2-Oxoadipate + L-Glutamate (R01939, EC 2.6.1.39). Catalysed by 2-aminoadipate transaminase: GMB29_10505, GMB29_22025.
* Hydroxypyruvate <=> D-Glycerate. D-Glycerate + NAD+ <=> Hydroxypyruvate + NADH + H+ (R01388, EC 1.1.1.26, 1.1.1.81). Catalysed by glyoxylate reductase: GMB29_23020; glyoxylate/hydroxypyruvate/2-ketogluconate reductase: GMB29_15250.
* D-Glycerate <=> 2-Phospho-D-glycerate. D-Glycerate + ATP <=> 2-Phospho-D-glycerate + ADP (R08572, EC 2.7.1.165). Catalysed by glycerate 2-kinase: GMB29_14315.
* 2-Phosphoglycolate <=> Glycolate. 2-Phosphoglycolate + H2O <=> Glycolate + Orthophosphate (R01334, EC 3.1.3.18). Catalysed by phosphoglycolate phosphatase: GMB29_10340, GMB29_22505.
* Glycolate + Oxygen <=> Glyoxylate + Hydrogen peroxide (R00475, EC 1.1.3.15). Catalysed by glycolate dehydrogenase FAD-linked subunit: GMB29_09560, GMB29_10100; glycolate dehydrogenase iron-sulfur subunit: GMB29_09565, GMB29_10105.
* Glyoxylate + L-Glutamate <=> 2-Oxoglutarate + Glycine. Glycine + 2-Oxoglutarate <=> Glyoxylate + L-Glutamate (R00372, EC 2.6.1.-). Catalysed by 2-aminoadipate transaminase: GMB29_10505, GMB29_22025.
* Glyoxylate <=> Glycine. L-Alanine + Glyoxylate <=> Pyruvate + Glycine (R00369, EC 2.6.1.-). Catalysed by 2-aminoadipate transaminase: GMB29_10505, GMB29_22025.
* Hydroxypyruvate <=> D-Glycerate. D-Glycerate + NADP+ <=> Hydroxypyruvate + NADPH + H+ (R01392, EC 1.1.1.79, 1.1.1.81). Catalysed by glyoxylate/hydroxypyruvate/2-ketogluconate reductase: GMB29_15250.
* Uridine <=> alpha-D-Ribose 1-phosphate. Uridine + Orthophosphate <=> Uracil + alpha-D-Ribose 1-phosphate (R01876, EC 2.4.2.2). Catalysed by pyrimidine-nucleoside phosphorylase: GMB29_18700; purine/pyrimidine-nucleoside phosphorylase: GMB29_11660.
* 2-Methoxy-6-all-trans-polyprenyl-1,4-benzoquinol <=> 5-Methoxy-2-methyl-3-(all-trans-polyprenyl)benzene-1,4-diol. S-Adenosyl-L-methionine + 2-Methoxy-6-all-trans-polyprenyl-1,4-benzoquinol <=> S-Adenosyl-L-homocysteine + 5-Methoxy-2-methyl-3-(all-trans-polyprenyl)benzene-1,4-diol (R09737, EC 2.1.1.201). Catalysed by demethylmenaquinone methyltransferase / 2-methoxy-6-polyprenyl-1,4-benzoquinol methylase: GMB29_16575.
* beta-D-Glucuronoside <=> D-Glucuronate. H2O + beta-D-Glucuronoside <=> D-Glucuronate + Alcohol (R01478, EC 3.2.1.31). Catalysed by beta-glucuronidase: uidA (GMB29_06155), uidA (GMB29_06530).
* Xylitol <=> D-Xylulose. Xylitol + NAD+ <=> D-Xylulose + NADH + H+ (R01896, EC 1.1.1.14). Catalysed by L-iditol 2-dehydrogenase: GMB29_01435, GMB29_22520.
* D-Xylulose <=> D-Xylulose 5-phosphate. ATP + D-Xylulose <=> ADP + D-Xylulose 5-phosphate (R01639, EC 2.7.1.17). Catalysed by xylulokinase: GMB29_22525, xylB (GMB29_22535), xylB (GMB29_24950).
* trans-3-Hydroxycinnamate <=> trans-2,3-Dihydroxycinnamate. trans-3-Hydroxycinnamate + Oxygen + NADH + H+ <=> trans-2,3-Dihydroxycinnamate + H2O + NAD+ (R06787, EC 1.14.13.127). Catalysed by 3-(3-hydroxy-phenyl)propionate hydroxylase: GMB29_06360.
* 4-Methylbenzyl alcohol <=> p-Tolualdehyde. 4-Methylbenzyl alcohol + NAD+ <=> p-Tolualdehyde + NADH + H+ (R05282, EC 1.1.1.90). Catalysed by aryl-alcohol dehydrogenase: GMB29_12615.
* 2-Methylbenzyl alcohol <=> 2-Methylbenzaldehyde. 2-Methylbenzyl alcohol + NAD+ <=> 2-Methylbenzaldehyde + NADH + H+ (R05348, EC 1.1.1.90). Catalysed by aryl-alcohol dehydrogenase: GMB29_12615.
* 3-Methylbenzyl alcohol <=> 3-Methylbenzaldehyde. 3-Methylbenzyl alcohol + NAD+ <=> 3-Methylbenzaldehyde + NADH + H+ (R05347, EC 1.1.1.90). Catalysed by aryl-alcohol dehydrogenase: GMB29_12615.
* (GlcA)2 (GlcNAc)1 (S)1 <=> (GlcA)1 (GlcNAc)1 (S)1. G13040 + H2O <=> G09660 + D-Glucuronate (R07818, EC 3.2.1.31). Catalysed by beta-glucuronidase: uidA.
* Phenylacetic acid <=> Phenylacetyl-CoA. ATP + Phenylacetic acid + CoA <=> AMP + Diphosphate + Phenylacetyl-CoA (R02539, EC 6.2.1.30). Catalysed by phenylacetate-CoA ligase: GMB29_06365.
* Phenylacetyl-CoA <=> 2-(1,2-Epoxy-1,2-dihydrophenyl)acetyl-CoA. Phenylacetyl-CoA + Oxygen + NADPH + H+ <=> 2-(1,2-Epoxy-1,2-dihydrophenyl)acetyl-CoA + H2O + NADP+ (R09838, EC 1.14.13.149). Catalysed by ring-1,2-phenylacetyl-CoA epoxidase subunit PaaA: GMB29_14640; ring-1,2-phenylacetyl-CoA epoxidase subunit PaaC: GMB29_14625.

This pathway is Metabolic pathways - Metabacillus sediminilitoris.
KEGG pathway msem01100
